A KEGG organism pathway
Organism: Snodgrassella communis (Prokaryotes > Bacteria > Betaproteobacteria > Snodgrassella)
Genes are placed on KEGG's reference pathway by orthology. The organism may not use every step.
Only part of this genome's gene assignments is listed here.

Reaction sequence 1
1) Acetyl-CoA + Oxaloacetate <=> Citrate. Citrate + CoA <=> Acetyl-CoA + H2O + Oxaloacetate (R00351, EC 2.3.3.1). Catalysed by citrate synthase: gltA (PYG29_07390).
2) Citrate => Isocitrate. Citrate <=> cis-Aconitate + H2O (R01325, EC 4.2.1.3). Catalysed by aconitate hydratase 2 / 2-methylisocitrate dehydratase: acnB (PYG29_07305). Then: Isocitrate <=> cis-Aconitate + H2O (R01900, EC 4.2.1.3). Catalysed by aconitate hydratase 2 / 2-methylisocitrate dehydratase: acnB. Alternatively: Citrate <=> Isocitrate (R01324, EC 4.2.1.3). Catalysed by aconitate hydratase 2 / 2-methylisocitrate dehydratase: acnB.
3) Isocitrate => 2-Oxoglutarate. Isocitrate + NADP+ <=> Oxalosuccinate + NADPH + H+ (R01899, EC 1.1.1.42). Catalysed by isocitrate dehydrogenase: icd (PYG29_06130). Then: Oxalosuccinate <=> 2-Oxoglutarate + CO2 (R00268, EC 1.1.1.42). Catalysed by isocitrate dehydrogenase: icd. Alternatively: Isocitrate + NADP+ <=> 2-Oxoglutarate + CO2 + NADPH + H+ (R00267, EC 1.1.1.42). Catalysed by isocitrate dehydrogenase: icd.
4) 2-Oxoglutarate + Enzyme N6-(lipoyl)lysine => [Dihydrolipoyllysine-residue succinyltransferase] S-succinyldihydrolipoyllysine. 2-Oxoglutarate + Thiamin diphosphate <=> 3-Carboxy-1-hydroxypropyl-ThPP + CO2 (R00621, EC 1.2.4.2). Catalysed by 2-oxoglutarate dehydrogenase E1 component: PYG29_07385. Then: 3-Carboxy-1-hydroxypropyl-ThPP + Enzyme N6-(lipoyl)lysine <=> [Dihydrolipoyllysine-residue succinyltransferase] S-succinyldihydrolipoyllysine + Thiamin diphosphate (R03316, EC 1.2.4.2). Catalysed by 2-oxoglutarate dehydrogenase E1 component: PYG29_07385. Alternatively: 2-Oxoglutarate + Enzyme N6-(lipoyl)lysine <=> [Dihydrolipoyllysine-residue succinyltransferase] S-succinyldihydrolipoyllysine + CO2 (R01700, EC 1.2.4.2). Catalysed by 2-oxoglutarate dehydrogenase E1 component: PYG29_07385.
5) [Dihydrolipoyllysine-residue succinyltransferase] S-succinyldihydrolipoyllysine => Succinyl-CoA + Enzyme N6-(dihydrolipoyl)lysine. Succinyl-CoA + Enzyme N6-(dihydrolipoyl)lysine <=> CoA + [Dihydrolipoyllysine-residue succinyltransferase] S-succinyldihydrolipoyllysine (R02570, EC 2.3.1.61). Catalysed by 2-oxoglutarate dehydrogenase E2 component (dihydrolipoamide succinyltransferase): odhB (PYG29_07380).
6) Enzyme N6-(dihydrolipoyl)lysine => Enzyme N6-(lipoyl)lysine. Enzyme N6-(dihydrolipoyl)lysine + NAD+ <=> Enzyme N6-(lipoyl)lysine + NADH + H+ (R07618, EC 1.8.1.4). Catalysed by dihydrolipoyl dehydrogenase: lpdA (PYG29_04970), lpdA (PYG29_07375).
7) Succinyl-CoA <=> Succinate. Succinyl-CoA + Acetate <=> Acetyl-CoA + Succinate (R10343, EC 2.8.3.18). Catalysed by succinyl-CoA:acetate CoA-transferase: PYG29_09325.
8) Succinate <=> Fumarate. Quinone + Succinate <=> Hydroquinone + Fumarate (R02164, EC 1.3.5.1). Catalysed by succinate dehydrogenase flavoprotein subunit: sdhA (PYG29_07405); succinate dehydrogenase iron-sulfur subunit: PYG29_07400; succinate dehydrogenase cytochrome b subunit: sdhC (PYG29_07415); succinate dehydrogenase membrane anchor subunit: sdhD (PYG29_07410).
9) Fumarate <=> (S)-Malate. (S)-Malate <=> Fumarate + H2O (R01082, EC 4.2.1.2). Catalysed by fumarate hydratase, class II: fumC (PYG29_05455).
10) (S)-Malate => Oxaloacetate. (S)-Malate + NAD+ <=> Oxaloacetate + NADH + H+ (R00342, EC 1.1.1.37). Catalysed by malate dehydrogenase: PYG29_07425. Alternatively: (S)-Malate + Quinone <=> Oxaloacetate + Hydroquinone (R00361, EC 1.1.5.4). Catalysed by malate dehydrogenase (quinone): mqo (PYG29_03150).

Reaction sequence 2
1) D-Fructose 6-phosphate + D-Glyceraldehyde 3-phosphate <=> D-Erythrose 4-phosphate + D-Xylulose 5-phosphate (R01067, EC 2.2.1.1). Catalysed by transketolase: tkt (PYG29_02985).
2) D-Erythrose 4-phosphate + D-Fructose 6-phosphate <=> Sedoheptulose 7-phosphate + D-Glyceraldehyde 3-phosphate. Sedoheptulose 7-phosphate + D-Glyceraldehyde 3-phosphate <=> D-Erythrose 4-phosphate + D-Fructose 6-phosphate (R08575, EC 2.2.1.2). Catalysed by transaldolase: tal (PYG29_03870).
3) Sedoheptulose 7-phosphate + D-Glyceraldehyde 3-phosphate <=> D-Ribose 5-phosphate + D-Xylulose 5-phosphate (R01641, EC 2.2.1.1). Catalysed by transketolase: tkt.
4) D-Xylulose 5-phosphate <=> D-Ribulose 5-phosphate. D-Ribulose 5-phosphate <=> D-Xylulose 5-phosphate (R01529, EC 5.1.3.1). Catalysed by ribulose-phosphate 3-epimerase: rpe (PYG29_06460).
5) D-Ribulose 5-phosphate <=> D-Ribose 5-phosphate. D-Ribose 5-phosphate <=> D-Ribulose 5-phosphate (R01056, EC 5.3.1.6). Catalysed by ribose 5-phosphate isomerase A: rpiA (PYG29_08575).

Reaction sequence 3
1) L-Serine => O-Acetyl-L-serine. L-Serine + Acetyl-CoA <=> O-Acetyl-L-serine + CoA (R00586, EC 2.3.1.30). Catalysed by serine O-acetyltransferase: cysE (PYG29_03460), PYG29_09210.
2) O-Acetyl-L-serine + Hydrogen sulfide => L-Cysteine. O-Acetyl-L-serine + Hydrogen sulfide <=> L-Cysteine + Acetate (R00897, EC 2.5.1.47). Catalysed by cysteine synthase: cysK (PYG29_07300).

Reaction sequence 4
1) Acetyl-CoA <=> Acetyl phosphate. Acetyl-CoA + Orthophosphate <=> CoA + Acetyl phosphate (R00230, EC 2.3.1.8). Catalysed by phosphate acetyltransferase: pta (PYG29_00165).
2) Acetyl phosphate <=> Acetate. ATP + Acetate <=> ADP + Acetyl phosphate (R00315, EC 2.7.2.1). Catalysed by acetate kinase: PYG29_07670.

Reaction sequence 5 (genes listed for only part of it)
1) CO2 + D-Ribulose 1,5-bisphosphate => 3-Phospho-D-glycerate. Reaction R00024.
2) 3-Phospho-D-glycerate <=> 3-Phospho-D-glyceroyl phosphate. ATP + 3-Phospho-D-glycerate <=> ADP + 3-Phospho-D-glyceroyl phosphate (R01512, EC 2.7.2.3). Catalysed by phosphoglycerate kinase: PYG29_03035.
3) 3-Phospho-D-glyceroyl phosphate <=> D-Glyceraldehyde 3-phosphate. D-Glyceraldehyde 3-phosphate + Orthophosphate + NAD+ <=> 3-Phospho-D-glyceroyl phosphate + NADH + H+ (R01061, EC 1.2.1.12). Catalysed by glyceraldehyde 3-phosphate dehydrogenase (phosphorylating): gap (PYG29_01690).
4) D-Glyceraldehyde 3-phosphate <=> Glycerone phosphate (R01015, EC 5.3.1.1). Catalysed by triosephosphate isomerase (TIM): tpiA (PYG29_09970).
5) D-Glyceraldehyde 3-phosphate + Glycerone phosphate <=> D-Fructose 1,6-bisphosphate. D-Fructose 1,6-bisphosphate <=> Glycerone phosphate + D-Glyceraldehyde 3-phosphate (R01068, EC 4.1.2.13). Catalysed by fructose-bisphosphate aldolase, class II: fba (PYG29_00795).
6) D-Fructose 1,6-bisphosphate => D-Fructose 6-phosphate. D-Fructose 1,6-bisphosphate + H2O <=> D-Fructose 6-phosphate + Orthophosphate (R00762, EC 3.1.3.11). Catalysed by fructose-1,6-bisphosphatase I: PYG29_07285.
7) D-Fructose 6-phosphate + D-Glyceraldehyde 3-phosphate <=> D-Erythrose 4-phosphate + D-Xylulose 5-phosphate. Reaction R01067 (tkt), as in step 1 of reaction sequence 2.
8) D-Erythrose 4-phosphate + Glycerone phosphate => Sedoheptulose 1,7-bisphosphate. Sedoheptulose 1,7-bisphosphate <=> Glycerone phosphate + D-Erythrose 4-phosphate (R01829, EC 4.1.2.13). Catalysed by fructose-bisphosphate aldolase, class II: fba.
9) From the product of step 7: D-Erythrose 4-phosphate + D-Fructose 6-phosphate <=> Sedoheptulose 7-phosphate + D-Glyceraldehyde 3-phosphate. Reaction R08575 (tal), as in step 2 of reaction sequence 2.
10) From the product of step 8: Sedoheptulose 1,7-bisphosphate => Sedoheptulose 7-phosphate. Reaction R01845.
11) Sedoheptulose 7-phosphate + D-Glyceraldehyde 3-phosphate <=> D-Ribose 5-phosphate + D-Xylulose 5-phosphate. Reaction R01641 (tkt), as in step 3 of reaction sequence 2.
12) D-Ribose 5-phosphate <=> D-Ribulose 5-phosphate. Reaction R01056 (rpiA), as in step 5 of reaction sequence 2.
13) From the product of step 11: D-Xylulose 5-phosphate <=> D-Ribulose 5-phosphate. Reaction R01529 (rpe), as in step 4 of reaction sequence 2.
14) D-Ribulose 5-phosphate => D-Ribulose 1,5-bisphosphate. Reaction R01523.

Reaction sequence 6 (genes listed for only part of it)
1) beta-D-Glucose 6-phosphate => D-Glucono-1,5-lactone 6-phosphate. Reaction R02736 or R10907.
2) D-Glucono-1,5-lactone 6-phosphate => 6-Phospho-D-gluconate. D-Glucono-1,5-lactone 6-phosphate + H2O <=> 6-Phospho-D-gluconate (R02035, EC 3.1.1.31). Catalysed by 6-phosphogluconolactonase: pgl (PYG29_10210).
3) 6-Phospho-D-gluconate => D-Ribulose 5-phosphate. Reaction R01528 or R10221.
4) D-Ribulose 5-phosphate <=> D-Xylulose 5-phosphate. Reaction R01529 (rpe), as in step 4 of reaction sequence 2.
5) From the product of step 3: D-Ribulose 5-phosphate <=> D-Ribose 5-phosphate. Reaction R01056 (rpiA), as in step 5 of reaction sequence 2.
6) D-Ribose 5-phosphate + D-Xylulose 5-phosphate <=> Sedoheptulose 7-phosphate + D-Glyceraldehyde 3-phosphate. Reaction R01641 (tkt), as in step 3 of reaction sequence 2.
7) Sedoheptulose 7-phosphate + D-Glyceraldehyde 3-phosphate <=> D-Erythrose 4-phosphate + D-Fructose 6-phosphate. Reaction R08575 (tal), as in step 2 of reaction sequence 2.
8) D-Erythrose 4-phosphate + D-Xylulose 5-phosphate <=> D-Fructose 6-phosphate + D-Glyceraldehyde 3-phosphate. Reaction R01067 (tkt), as in step 1 of reaction sequence 2.
9) D-Fructose 6-phosphate <=> alpha-D-Glucose 6-phosphate. alpha-D-Glucose 6-phosphate <=> D-Fructose 6-phosphate (R13199, EC 5.3.1.9). Catalysed by glucose-6-phosphate isomerase: pgi (PYG29_02180).
10) alpha-D-Glucose 6-phosphate <=> beta-D-Glucose 6-phosphate (R02739, EC 5.3.1.9). Catalysed by glucose-6-phosphate isomerase: pgi.

Reaction sequence 7 (genes listed for only part of it)
1) alpha-D-Glucose => alpha-D-Glucose 6-phosphate. Reaction R01786 or R02189 or R09085.
2) alpha-D-Glucose 6-phosphate <=> D-Fructose 6-phosphate. Reaction R13199 (pgi), as in step 9 of reaction sequence 6.
3) D-Fructose 6-phosphate => D-Fructose 1,6-bisphosphate. Reaction R00756 or R05805.
4) D-Fructose 1,6-bisphosphate <=> Glycerone phosphate + D-Glyceraldehyde 3-phosphate. Reaction R01068 (fba), as in step 5 of reaction sequence 5.
5) Glycerone phosphate <=> D-Glyceraldehyde 3-phosphate. Reaction R01015 (tpiA), as in step 4 of reaction sequence 5.
6) D-Glyceraldehyde 3-phosphate <=> 3-Phospho-D-glyceroyl phosphate. Reaction R01061 (gap), as in step 3 of reaction sequence 5.
7) 3-Phospho-D-glyceroyl phosphate <=> 3-Phospho-D-glycerate. Reaction R01512 (PYG29_03035), as in step 2 of reaction sequence 5.
8) 3-Phospho-D-glycerate <=> 2-Phospho-D-glycerate. 2-Phospho-D-glycerate <=> 3-Phospho-D-glycerate (R01518, EC 5.4.2.12). Catalysed by 2,3-bisphosphoglycerate-independent phosphoglycerate mutase: gpmI (PYG29_06625).
9) 2-Phospho-D-glycerate <=> Phosphoenolpyruvate. 2-Phospho-D-glycerate <=> Phosphoenolpyruvate + H2O (R00658, EC 4.2.1.11). Catalysed by enolase 1/2/3: eno (PYG29_07975).
10) Phosphoenolpyruvate => Pyruvate. Reaction R00200.

Reaction sequence 8 (genes listed for only part of it)
1) Glycine => L-Serine. 5,10-Methylenetetrahydrofolate + Glycine + H2O <=> Tetrahydrofolate + L-Serine (R00945, EC 2.1.2.1). Catalysed by glycine hydroxymethyltransferase: PYG29_09330.
2) L-Serine => Hydroxypyruvate. Reaction R00588.
3) Hydroxypyruvate => D-Glycerate. D-Glycerate + NAD+ <=> Hydroxypyruvate + NADH + H+ (R01388, EC 1.1.1.29). Catalysed by glycerate dehydrogenase: PYG29_01140.
4) D-Glycerate => 2-Phospho-D-glycerate. D-Glycerate + ATP <=> 2-Phospho-D-glycerate + ADP (R08572, EC 2.7.1.165). Catalysed by glycerate 2-kinase: PYG29_08220.
5) 2-Phospho-D-glycerate <=> Phosphoenolpyruvate. Reaction R00658 (eno), as in step 9 of reaction sequence 7.
6) Phosphoenolpyruvate => Oxaloacetate. Orthophosphate + Oxaloacetate <=> H2O + Phosphoenolpyruvate + CO2 (R00345, EC 4.1.1.31). Catalysed by phosphoenolpyruvate carboxylase: ppc (PYG29_01605).
7) Oxaloacetate <=> (S)-Malate. Reaction R00342 (PYG29_07425), as in step 10 of reaction sequence 1.
8) (S)-Malate => L-Malyl-CoA. Reaction R01256.
9) L-Malyl-CoA <=> Glyoxylate. Reaction R00473.
10) Glyoxylate => Glycine. Reaction R00588.

Reaction sequence 9 (genes listed for only part of it)
1) 3-Phospho-D-glycerate => 3-Phosphonooxypyruvate. Reaction R01513.
2) 3-Phosphonooxypyruvate => O-Phospho-L-serine. O-Phospho-L-serine + 2-Oxoglutarate <=> 3-Phosphonooxypyruvate + L-Glutamate (R04173, EC 2.6.1.52). Catalysed by phosphoserine aminotransferase: serC (PYG29_05805).
3) O-Phospho-L-serine => L-Serine. O-Phospho-L-serine + H2O <=> L-Serine + Orthophosphate (R00582, EC 3.1.3.3). Catalysed by phosphoserine phosphatase: serB (PYG29_03670).

Further reactions
- Acetyl-CoA => Malonyl-CoA. ATP + Acetyl-CoA + HCO3- <=> ADP + Orthophosphate + Malonyl-CoA (R00742, EC 6.4.1.2). Catalysed by acetyl-CoA carboxylase, biotin carboxylase subunit: accC (PYG29_09185); acetyl-CoA carboxylase carboxyl transferase subunit alpha: PYG29_09010; acetyl-CoA carboxylase carboxyl transferase subunit beta: accD (PYG29_03280); acetyl-CoA carboxylase biotin carboxyl carrier protein: accB (PYG29_09180).
- Acetoacetyl-CoA <=> Acetyl-CoA. 2 Acetyl-CoA <=> CoA + Acetoacetyl-CoA (R00238, EC 2.3.1.9). Catalysed by acetyl-CoA C-acetyltransferase: PYG29_03025, PYG29_03535.
- Pyruvate => Phosphoenolpyruvate. ATP + Pyruvate + H2O <=> AMP + Phosphoenolpyruvate + Orthophosphate (R00199, EC 2.7.9.2). Catalysed by pyruvate, water dikinase: ppsA (PYG29_06650).
- Hydrogen peroxide => Oxygen. 2 Hydrogen peroxide <=> Oxygen + 2 H2O (R00009, EC 1.11.1.6). Catalysed by catalase: PYG29_08035.
- Glycine => Ammonia. Glycine + Tetrahydrofolate + NAD+ <=> 5,10-Methylenetetrahydrofolate + Ammonia + CO2 + NADH + H+ (R01221, EC 1.4.1.27). Catalysed by dihydrolipoyl dehydrogenase: lpdA.
- Formate + Tetrahydrofolate => 10-Formyltetrahydrofolate. Tetrahydrofolate + Formate + ATP <=> ADP + Orthophosphate + 10-Formyltetrahydrofolate (R00943, EC 6.3.4.3). Catalysed by formate--tetrahydrofolate ligase: PYG29_03875.
- 10-Formyltetrahydrofolate => 5,10-Methenyltetrahydrofolate. 5,10-Methenyltetrahydrofolate + H2O <=> 10-Formyltetrahydrofolate + H+ (R01655, EC 3.5.4.9). Catalysed by methylenetetrahydrofolate dehydrogenase (NADP+) / methenyltetrahydrofolate cyclohydrolase: folD (PYG29_01700).
- 5,10-Methenyltetrahydrofolate => 5,10-Methylenetetrahydrofolate. 5,10-Methylenetetrahydrofolate + NADP+ <=> 5,10-Methenyltetrahydrofolate + NADPH (R01220, EC 1.5.1.5). Catalysed by methylenetetrahydrofolate dehydrogenase (NADP+) / methenyltetrahydrofolate cyclohydrolase: folD.
- 5,10-Methylenetetrahydrofolate => 5-Methyltetrahydrofolate. 5-Methyltetrahydrofolate + NAD+ <=> 5,10-Methylenetetrahydrofolate + NADH + H+ (R07168, EC 1.5.1.54). Catalysed by methylenetetrahydrofolate reductase (NADH): metF (PYG29_10170).
- (S)-Malate <=> Pyruvate + CO2. (S)-Malate + NADP+ <=> Pyruvate + CO2 + NADPH + H+ (R00216, EC 1.1.1.40). Catalysed by malate dehydrogenase (oxaloacetate-decarboxylating)(NADP+): PYG29_04485.
- Dihydrolipoylprotein => Lipoylprotein. Dihydrolipoylprotein + NAD+ <=> Lipoylprotein + NADH + H+ (R03815, EC 1.8.1.4). Catalysed by dihydrolipoyl dehydrogenase: lpdA.
- D-Ribose 5-phosphate <=> 5-Phospho-alpha-D-ribose 1-diphosphate. ATP + D-Ribose 5-phosphate <=> AMP + 5-Phospho-alpha-D-ribose 1-diphosphate (R01049, EC 2.7.6.1). Catalysed by ribose-phosphate pyrophosphokinase: PYG29_05955.
- (Z)-But-2-ene-1,2,3-tricarboxylate <=> (2S,3R)-3-Hydroxybutane-1,2,3-tricarboxylate. (2S,3R)-3-Hydroxybutane-1,2,3-tricarboxylate <=> (Z)-But-2-ene-1,2,3-tricarboxylate + H2O (R04425, EC 4.2.1.99). Catalysed by aconitate hydratase 2 / 2-methylisocitrate dehydratase: acnB.
- Pyruvate => Acetyl-CoA. Pyruvate + CoA + NAD+ <=> Acetyl-CoA + CO2 + NADH + H+ (R00209, EC 1.2.1.104). Catalysed by pyruvate dehydrogenase E1 component: aceE (PYG29_04960); dihydrolipoyl dehydrogenase: lpdA; pyruvate dehydrogenase E2 component (dihydrolipoyllysine-residue acetyltransferase): aceF (PYG29_04965).
- 2-Oxoglutarate => Succinyl-CoA. 2-Oxoglutarate + CoA + NAD+ <=> Succinyl-CoA + CO2 + NADH + H+ (R08549, EC 1.2.1.105). Catalysed by 2-oxoglutarate dehydrogenase E1 component: PYG29_07385; dihydrolipoyl dehydrogenase: lpdA; 2-oxoglutarate dehydrogenase E2 component (dihydrolipoamide succinyltransferase): odhB.
- alpha-D-Glucose 6-phosphate <=> beta-D-Fructose 6-phosphate (R02740, EC 5.3.1.9). Catalysed by glucose-6-phosphate isomerase: pgi.
- L-Serine => Ammonia + Pyruvate. L-Serine <=> Pyruvate + Ammonia (R00220, EC 4.3.1.19). Catalysed by threonine dehydratase: ilvA (PYG29_05185).
- Ammonia => Carbamoyl phosphate. ATP + Ammonia + HCO3- <=> ADP + Carbamoyl phosphate + H2O (R00150, EC 2.7.2.2). Catalysed by carbamate kinase: arcC (PYG29_08415).
- Formate => CO2. Formate + NAD+ <=> H+ + CO2 + NADH (R00519, EC 1.17.1.9). Catalysed by formate dehydrogenase major subunit: fdnG (PYG29_08860); formate dehydrogenase iron-sulfur subunit: fdxH (PYG29_08855); formate dehydrogenase subunit gamma: PYG29_08850.
- Formaldehyde => Formate. S-(Hydroxymethyl)glutathione + NAD+ <=> S-Formylglutathione + NADH + H+ (R06983, EC 1.1.1.284). Catalysed by S-(hydroxymethyl)glutathione dehydrogenase / alcohol dehydrogenase: PYG29_02525.

Name of this pathway: Carbon metabolism - Snodgrassella communis
KEGG pathway scom01200
Class: Pathway map

Carbon metabolism is the most basic aspect of life. This map presents an overall view of central carbon metabolism, where the number of carbons is shown for each compound denoted by a circle, excluding a cofactor (CoA, CoM, THF, or THMPT) that is replaced by an asterisk. The map contains carbon utilization pathways of glycolysis (map00010), pentose phosphate pathway (map00030), and citrate cycle (map00020), and six known carbon fixation pathways (map00710 and map00720) as well as some pathways of methane metabolism (map00680). The six carbon fixation pathways are: (1) reductive pentose phosphate cycle (Calvin cycle) in plants and cyanobacteria that perform oxygenic photosynthesis, (2) reductive citrate cycle in photosynthetic green sulfur bacteria and some chemolithoautotrophs, (3) 3-hydroxypropionate bi-cycle in photosynthetic green nonsulfur bacteria, two variants of 4-hydroxybutyrate pathways in Crenarchaeota called (4) hydroxypropionate-hydroxybutyrate cycle and (5) dicarboxylate-hydroxybutyrate cycle, and (6) reductive acetyl-CoA pathway in methanogenic bacteria.

Modules complete in this genome
- Cysteine biosynthesis, serine => cysteine (M00021)
- Citrate cycle, first carbon oxidation, oxaloacetate => 2-oxoglutarate (M00010)
- Citrate cycle, second carbon oxidation, 2-oxoglutarate => oxaloacetate (M00011)
- PRPP biosynthesis, ribose-5P => PRPP (M00005)
- Pentose phosphate pathway, non-oxidative phase, fructose-6P => ribose-5P (M00007)
- Citrate cycle (TCA cycle, Krebs cycle) (M00009)
- Phosphate acetyltransferase-acetate kinase pathway, acetyl-CoA => acetate (M00579)
- CAM (Crassulacean acid metabolism), dark (M00168)
- Pyruvate oxidation, pyruvate => acetyl-CoA (M00307)
